Valine, leucine and isoleucine degradation in Ralstonia pseudosolanacearum GMI1000
Subsystem of Draft network merged draft, a genome-scale metabolic model of Ralstonia pseudosolanacearum GMI1000. It holds 7 reactions.
The model file names no subsystems; reactions are grouped by the subsystem or pathway that their identifiers have in BiGG, VMH, KEGG or MetaCyc, so a group may be only a fragment of its pathway.

1. Methylcrotonoyl-CoA carboxylase (MCCC), EC 6.4.1.4
   ATP C10H12N5O13P3 + Bicarbonate + 3-Methylbut-2-enoyl-CoA → ADP C10H12N5O10P2 + H+ + Phosphate + 3-Methylglutaconyl-CoA  (cytosol)

2. Methylglutaconyl-CoA hydratase (MGCH), EC 4.2.1.18
   3-Methylglutaconyl-CoA + H2O → Hydroxymethylglutaryl CoA C27H39N7O20P3S  (cytosol)

3. 2-oxoisovalerate dehydrogenase (acylating; 3-methyl-2-oxopentanoate) (ACOADH1), EC 1.3.99.3
   FAD + 2-Methylbutanoyl-CoA → FADH2 + Trans-2-Methylbut-2-enoyl-CoA  (cytosol)

4. 2 Methylprop 2 enoyl CoA  2 Methylbut 2 enoyl CoA (ECOAH9ir), EC 4.2.1.17
   H2O + Trans-2-Methylbut-2-enoyl-CoA → (S)-3-Hydroxy-2-methylbutyryl-CoA  (cytosol)

5. 3 hydroxyacyl CoA dehydrogenase  2 Methylacetoacetyl CoA (HACD9), EC 1.1.1.178, 1.1.1.35
   NAD+ + (S)-3-Hydroxy-2-methylbutyryl-CoA ⇌ H+ + 2-Methyl-3-acetoacetyl-CoA + NADH  (cytosol)

6. 2-Methylacetyl-CoA thiolase (MACCOAT), EC 2.3.1.16, 2.3.1.9
   2-Methyl-3-acetoacetyl-CoA + CoA → Acetyl-CoA + Propanoyl-CoA  (cytosol)

7. 3-hydroxyacyl-CoA dehydratase (3-hydroxyisobutyryl-CoA) (mitochondria) (ECOAH12), EC 4.2.1.17
   2-Methylprop-2-enoyl-CoA + H2O → (S)-3-Hydroxyisobutyryl-CoA  (cytosol)